A KEGG organism pathway
Organism: Streptococcus pneumoniae ST556 (serotype 19F) (Prokaryotes > Bacteria > Bacilli > Streptococcus)
The steps and any description are KEGG's general ones. This genome's genes are matched to them by orthology.

[Reactions]
  L-Aspartate => 4-Phospho-L-aspartate. ATP + L-Aspartate <=> ADP + 4-Phospho-L-aspartate (R00480, EC 2.7.2.4). Catalysed by aspartate kinase: MYY_0484.
  Pyruvate + L-Aspartate 4-semialdehyde => (2S,4S)-4-Hydroxy-2,3,4,5-tetrahydrodipicolinate. L-Aspartate 4-semialdehyde + Pyruvate <=> (2S,4S)-4-Hydroxy-2,3,4,5-tetrahydrodipicolinate + H2O (R10147, EC 4.3.3.7). Catalysed by 4-hydroxy-tetrahydrodipicolinate synthase: MYY_1075.
  (2S,4S)-4-Hydroxy-2,3,4,5-tetrahydrodipicolinate => 2,3,4,5-Tetrahydrodipicolinate. 2,3,4,5-Tetrahydrodipicolinate + NAD+ + H2O <=> (2S,4S)-4-Hydroxy-2,3,4,5-tetrahydrodipicolinate + NADH + H+ (R04198, EC 1.17.1.8). Catalysed by 4-hydroxy-tetrahydrodipicolinate reductase: MYY_1490.
  (2S,4S)-4-Hydroxy-2,3,4,5-tetrahydrodipicolinate => 2,3,4,5-Tetrahydrodipicolinate. 2,3,4,5-Tetrahydrodipicolinate + NADP+ + H2O <=> (2S,4S)-4-Hydroxy-2,3,4,5-tetrahydrodipicolinate + NADPH + H+ (R04199, EC 1.17.1.8). Catalysed by 4-hydroxy-tetrahydrodipicolinate reductase: MYY_1490.

[Other genes on the map]
  MYY_1074: aspartate-semialdehyde dehydrogenase [K00133; EC 1.2.1.11]

Name of this pathway: Monobactam biosynthesis - Streptococcus pneumoniae ST556 (serotype 19F)
KEGG pathway snd00261
Class: Metabolism > Biosynthesis of other secondary metabolites
